One subsystem of SRR22360819_bin.12 (ParkinsonLab/Chicken_microbiome), a genome-scale metabolic model of an organism or community that the file does not name: 3 reactions and 1 gene.

- 2-Oxoglutarate + L-Tryptophan ⇌ L-Glutamate + Indolepyruvate in the cytosol. L-Tryptophan:2-oxoglutarate aminotransferase (EC 2.6.1.1, 2.6.1.57, 2.6.1.27), encoded by k141_181989_7385_6228.
- 2-Oxoglutarate + L-Phenylalanine ⇌ L-Glutamate + Phenylpyruvate in the cytosol. L-Phenylalanine:2-oxoglutarate aminotransferase (EC 2.6.1.1, 2.6.1.57, 2.6.1.27), encoded by k141_181989_7385_6228.
- 2-Oxoglutarate + 5-Hydroxy-L-tryptophan ⇌ L-Glutamate + 5-Hydroxyindolepyruvate in the cytosol. 5-Hydroxy-L-tryptophan:2-oxoglutarate aminotransferase (EC 2.6.1.1, 2.6.1.57, 2.6.1.27), encoded by k141_181989_7385_6228.

Subsystem: L-phenylalanine degradation II (anaerobic)